A KEGG organism pathway
Organism: Moellerella wisconsensis (Prokaryotes > Bacteria > Enterobacteria > Moellerella)
Derived from the reference map by orthology, which does not show that the pathway is active here.

[Reaction sequence 1]
1) 3,4-Dihydroxyphenylacetate => 2-Hydroxy-5-carboxymethylmuconate semialdehyde. 3,4-Dihydroxyphenylacetate + Oxygen <=> 2-Hydroxy-5-carboxymethylmuconate semialdehyde (R03303, EC 1.13.11.15). Catalysed by 3,4-dihydroxyphenylacetate 2,3-dioxygenase: hpaD (MNY66_12700).
2) 2-Hydroxy-5-carboxymethylmuconate semialdehyde => 5-Carboxymethyl-2-hydroxymuconate. 2-Hydroxy-5-carboxymethylmuconate semialdehyde + NAD+ + H2O <=> 5-Carboxymethyl-2-hydroxymuconate + NADH + H+ (R04418, EC 1.2.1.60). Catalysed by 5-carboxymethyl-2-hydroxymuconic-semialdehyde dehydrogenase: hpaE (MNY66_12695).
3) 5-Carboxymethyl-2-hydroxymuconate <=> 5-Carboxy-2-oxohept-3-enedioate (R04379, EC 5.3.3.10). Catalysed by 5-carboxymethyl-2-hydroxymuconate isomerase: MNY66_12705.
4) 5-Carboxy-2-oxohept-3-enedioate => 2-Hydroxyhepta-2,4-dienedioate. 5-Carboxy-2-oxohept-3-enedioate <=> 2-Hydroxyhepta-2,4-dienedioate + CO2 (R04380, EC 4.1.1.68). Catalysed by 5-oxopent-3-ene-1,2,5-tricarboxylate decarboxylase / 2-hydroxyhepta-2,4-diene-1,7-dioate isomerase: MNY66_12690.
5) 2-Hydroxyhepta-2,4-dienedioate => 2-Oxohept-3-enedioate. 2-Oxohept-3-enedioate <=> 2-Hydroxyhepta-2,4-dienedioate (R04134, EC 5.3.3.-). Catalysed by 5-oxopent-3-ene-1,2,5-tricarboxylate decarboxylase / 2-hydroxyhepta-2,4-diene-1,7-dioate isomerase: MNY66_12690.

[Further reactions]
* 2-Hydroxymuconate <=> gamma-Oxalocrotonate (R03966, EC 5.3.2.6). Catalysed by 4-oxalocrotonate tautomerase: MNY66_01030.
* Acetaldehyde => Acetyl-CoA. Acetaldehyde + CoA + NAD+ <=> Acetyl-CoA + NADH + H+ (R00228, EC 1.2.1.10). Catalysed by acetaldehyde dehydrogenase / alcohol dehydrogenase: adhE (MNY66_08515).
* 2-Hydroxy-5-methyl-cis,cis-muconate <=> 2-Oxo-5-methyl-cis-muconate (R05389, EC 5.3.2.6). Catalysed by 4-oxalocrotonate tautomerase: MNY66_01030.
* Phenol => 4-Hydroxybenzoate. 4-Hydroxybenzoate <=> Phenol + CO2 (R01238, EC 4.1.1.61). Catalysed by flavin prenyltransferase: MNY66_09945.
* 4-Hydroxyphenylacetate => 3,4-Dihydroxyphenylacetate. 4-Hydroxyphenylacetate + Oxygen + NADH + H+ <=> 3,4-Dihydroxyphenylacetate + NAD+ + H2O (R02698, EC 1.14.14.9). Catalysed by 4-hydroxyphenylacetate 3-monooxygenase: hpaB (MNY66_12740); flavin reductase (NADH): hpaC (MNY66_12745).
* 1-Hydroxymethylnaphthalene => 1-Naphthaldehyde. 1-Hydroxymethylnaphthalene + NAD+ <=> 1-Naphthaldehyde + NADH + H+ (R06917, EC 1.1.1.1). Catalysed by S-(hydroxymethyl)glutathione dehydrogenase / alcohol dehydrogenase: MNY66_13965, frmA (MNY66_16885); acetaldehyde dehydrogenase / alcohol dehydrogenase: adhE; alcohol dehydrogenase, propanol-preferring: adhP (MNY66_07615).
* (2-Naphthyl)methanol => 2-Naphthaldehyde. (2-Naphthyl)methanol + NAD+ <=> 2-Naphthaldehyde + NADH + H+ (R06927, EC 1.1.1.1). Catalysed by S-(hydroxymethyl)glutathione dehydrogenase / alcohol dehydrogenase: MNY66_13965, frmA; acetaldehyde dehydrogenase / alcohol dehydrogenase: adhE; alcohol dehydrogenase, propanol-preferring: adhP.

Name of this pathway: Degradation of aromatic compounds - Moellerella wisconsensis
KEGG pathway mwi01220
Class: Pathway map

Microorganisms are known to be capable of degrading diverse chemical substances including man-made chemicals in the environment that are mostly aromatic compounds. This diagram illustrates combination patterns of reaction modules for biodegradation of aromatic compounds, consisting of three main types of ring dihydroxylation modules, followed by meta- or ortho-cleavage modules, together with an optional preprocessing module for converting methyl group to carboxyl group on the aromatic ring.

[Modules complete in this genome]
* Homoprotocatechuate degradation, homoprotocatechuate => 2-oxohept-3-enedioate (M00533)
